Arginine and proline metabolism in Lacticaseibacillus paracasei subsp. paracasei Lpp225
Subsystem of Lactobacillus paracasei subsp. paracasei Lpp225 (Tjmoutinho/Lactobacillus), a genome-scale metabolic model of Lacticaseibacillus paracasei subsp. paracasei Lpp225. It holds 11 reactions and 9 genes.
The model file names no subsystems; reactions are grouped by the subsystem or pathway that their identifiers have in BiGG, VMH, KEGG or MetaCyc, so a group may be only a fragment of its pathway.

reaction | equation | compartment | EC | gene rule | PMID
rxn00179_c: ATP:L-glutamate 5-phosphotransferase | ATP + L-Glutamate ⇌ ADP + L-Glutamyl 5-phosphate | cytosol | 2.7.2.11 | 1256225_._3_._peg_._2162 | -
rxn02373_c: L-glutamate-5-semialdehyde:NADP+ 5-oxidoreductase (phosphorylating) | NADPH + H+ + L-Glutamyl 5-phosphate → NADP + Phosphate + L-Glutamate5-semialdehyde | cytosol | 1.2.1.41 | 1256225_._3_._peg_._2163 | -
rxn02374_c: L-glutamate 5-semialdehyde dehydratase (spontaneous) | L-Glutamate5-semialdehyde → H2O + H+ + 1-Pyrroline-5-carboxylate | cytosol | - | - | -
rxn00931_c: L-Proline:NADP+ 5-oxidoreductase | NADP + L-Proline ⇌ NADPH + 2 H+ + 1-Pyrroline-5-carboxylate | cytosol | 1.5.1.2 | 1256225_._3_._peg_._2776 | -
rxn00929_c: L-Proline:NAD+ 5-oxidoreductase | NAD + L-Proline ⇌ NADH + 2 H+ + 1-Pyrroline-5-carboxylate | cytosol | 1.5.1.2 | 1256225_._3_._peg_._2776 | -
rxn05127_c: gamma-glutamyl-gamma aminobutyric acid dehydrogenase | H2O + NADP + gamma-glutamyl-gamma-butyraldehyde → NADPH + 2 H+ + gamma-Glutamyl-GABA | cytosol | 1.2.1.- | 1256225_._3_._peg_._2754 | -
rxn01851_c: 4-aminobutanal:NAD+ 1-oxidoreductase | H2O + NAD + 4-Aminobutanal → NADH + 2 H+ + GABA | cytosol | 1.2.1.-, 1.2.1.19, 1.2.1.3 | 1256225_._3_._peg_._2754 or 1256225_._3_._peg_._2103 | -
rxn01461_c: L-Arginine:4-aminobutanoate amidinotransferase | L-Arginine + GABA ⇌ Ornithine + 4-Guanidinobutanoate | cytosol | 2.1.4.1 | 1256225_._3_._peg_._1711 | -
rxn00470_c: L-ornithine carboxy-lyase (putrescine-forming) | Ornithine + H+ → CO2 + Putrescine | cytosol | 4.1.1.17 | 1256225_._3_._peg_._658 or 1256225_._3_._peg_._2757 | -
rxn00471_c: L-ornithine ammonia-lyase (cyclizing; L-proline-forming) | Ornithine ⇌ NH3 + L-Proline | cytosol | 4.3.1.12 | 1256225_._3_._peg_._2930 | -
rxn05126_c: rxn05126 | H2O + NAD + gamma-glutamyl-gamma-butyraldehyde → NADH + 2 H+ + gamma-Glutamyl-GABA | cytosol | 1.2.1.- | 1256225_._3_._peg_._2754 | -

Genes: 1256225_._3_._peg_._2162, 1256225_._3_._peg_._658, 1256225_._3_._peg_._2757, 1256225_._3_._peg_._2754, 1256225_._3_._peg_._2930, 1256225_._3_._peg_._2776, 1256225_._3_._peg_._1711, 1256225_._3_._peg_._2103, 1256225_._3_._peg_._2163